Model Exported from COBRA Toolbox (emilpaulitz/PCM): chlorophyll degradation
Organism: an organism or community that the file does not name
5 reactions and 3 genes.

1. R11228, EC 1.14.15.17
   H2O, water + Epoxypheophorbide a <=> Red chlorophyll catabolite  (chloroplast)
   KEGG R11228; MetaNetX MNXR151964

2. primary fluorescent chlorophyll catabolite:ferredoxin oxidoreductase, EC 1.3.7.12
   2 Oxidized ferredoxin + Primary fluorescent chlorophyll catabolite <=> 2 H+, proton + 2 Reduced ferredoxin + Red chlorophyll catabolite  (chloroplast)
   Genes: At4g37000
   KEGG R09032; MetaNetX MNXR150484

3. pheophorbide-a,ferredoxin:oxygen oxidoreductase (biladiene-forming), EC 1.14.15.17
   O2, oxygen + 2 H+, proton + 2 Reduced ferredoxin + Pheophorbide a => 2 Oxidized ferredoxin + Red chlorophyll catabolite  (chloroplast)
   Genes: At3g44880
   KEGG R08921; MetaNetX MNXR150447
   Note: Imported from aragem model, gpr from Uniprot

4. chlorophyllide magnesium-lyase (pheophorbide-forming), EC 4.99.1.10
   4 H+, proton + Chlorophyllide a <=> Magnesium_cation + Pheophorbide a  (chloroplast)
   Genes: At4g11910
   KEGG R09033; MetaNetX MNXR198648

5. Transport of primary fluorescent chlorophyll catabolite to rest of the cell
   Primary fluorescent chlorophyll catabolite [chloroplast] => Primary fluorescent chlorophyll catabolite [cytosol]